LPL_RA1 (Devlin-Moyer/macaw): Drug metabolism - other enzymes
Organism: Lactiplantibacillus plantarum WCFS1
7 reactions and 6 genes.

reaction | equation | compartment | EC | gene rule | PMID
R08232: ATP:5-fluorouridine 5'-phosphotransferase | ATP + 5-Fluorouridine -> ADP + 5-Fluorouridine monophosphate | system | 2.7.1.48 | lp_1562 | -
R08233: ATP:5-fluorodeoxyuridine 5'-phosphotransferase | ATP + 5-Fluorodeoxyuridine -> ADP + 5-Fluorodeoxyuridine monophosphate | system | 2.7.1.21 | lp_2379 | -
R08237: 6-thioinosine 5'-monophosphate:diphosphate phospho-D-ribosyltransferase | 5-Phospho-alpha-D-ribose 1-diphosphate + 6-Mercaptopurine -> Diphosphate + 6-Thioinosine-5'-monophosphate | system | 2.4.2.8 | lp_0546 | -
R08240: 6-thioinosine 5'-monophosphate:NAD+ oxidoreductase | H2O + NAD+ + 6-Thioinosine-5'-monophosphate -> NADH + H+ + 6-Thioxanthine 5'-monophosphate | system | 1.1.1.205 | lp_3194 or lp_3271 | -
R08244: 6-thioxanthine 5'-monophosphate:L-glutamine amido-ligase (AMP-forming) | H2O + ATP + L-Glutamine + 6-Thioxanthine 5'-monophosphate -> Diphosphate + AMP + L-Glutamate + 6-Thioguanosine monophosphate | system | 6.3.5.2 | lp_0914 | -
R08238: 6-methylthiopurine 5'-monophosphate ribonucleotide:diphosphate phospho-D-ribosyltransferase | 5-Phospho-alpha-D-ribose 1-diphosphate + 6-Methylmercaptopurine -> Diphosphate + 6-Methylthiopurine 5'-monophosphate ribonucleotide | system | 2.4.2.8 | lp_0546 | -
R08245: 6-thioguanosine monophosphate:diphosphate phospho-D-ribosyltransferase | 5-Phospho-alpha-D-ribose 1-diphosphate + Thioguanine -> Diphosphate + 6-Thioguanosine monophosphate | system | 2.4.2.8 | lp_0546 | -